Fructose and mannose metabolism in Cytophaga hutchinsonii ATCC 33406
Subsystem of Cytophaga hutchinsonii ATCC 33406 (ModelSEED/ProjectNotebooks), a genome-scale metabolic model of Cytophaga hutchinsonii ATCC 33406. It holds 6 reactions and 6 genes.
The model file names no subsystems; reactions are grouped by the subsystem or pathway that their identifiers have in BiGG, VMH, KEGG or MetaCyc, so a group may be only a fragment of its pathway.

reaction | equation | compartment | EC | gene rule | PMID
D-Fructose 1-phosphate D-glyceraldehyde-3-phosphate-lyase | D-fructose-1-phosphate <=> Glycerone-phosphate + D-Glyceraldehyde | cytosol | 4.1.2.13 | peg_2926 | -
ATP:D-fructose-1-phosphate 6-phosphotransferase | ATP + D-fructose-1-phosphate <=> D-fructose-1,6-bisphosphate + ADP | cytosol | 2.7.1.56 | peg_1520 | -
GDP-L-fucose:NADP+ 4-oxidoreductase (3,5-epimerizing) | NADP + GDP-L-fucose <=> H+ + NADPH + GDP-4-dehydro-D-rhamnose | cytosol | 1.1.1.271 | peg_54 | -
D-Mannose 6-phosphate 1,6-phosphomutase | D-mannose-6-phosphate <=> D-Mannose1-phosphate | cytosol | 5.4.2.8 | peg_3320 | -
GDP:D-mannose-1-phosphate guanylyltransferase | GDP + D-Mannose1-phosphate <=> GDP-mannose + H+ + Phosphate | cytosol | 2.7.7.22 | peg_290 | -
GDPmannose 4,6-hydro-lyase | GDP-mannose => H2O + GDP-4-dehydro-D-rhamnose | cytosol | 4.2.1.47 | peg_53 | -